Atrazine degradation in Rhizobium fredii (strain HH103)
Subsystem of Path2Models BMID000000141932, a genome-scale metabolic model of Rhizobium fredii (strain HH103). It holds 1 reaction and 3 genes.
The model assigns no subsystems; reactions are grouped by the KEGG pathway of their KEGG reaction, so a group may be only a fragment of its pathway. Arrows are two-way because the pipeline did not curate directions.

1. Urea amidohydrolase (MNXR5297_i), EC 3.5.1.5
   2 H(+) + urea + H2O <-> CO(2) + 2 NH4(+)  (intracellular)
   Genes: SFHH103_02362 or SFHH103_02365 or SFHH103_02367

Genes: SFHH103_02362, SFHH103_02365, SFHH103_02367